Dioxin degradation in Chlamydophila psittaci (strain ATCC VR-125 / 6BC)
Subsystem of Path2Models BMID000000140742, a genome-scale metabolic model of Chlamydophila psittaci (strain ATCC VR-125 / 6BC). It holds 1 reaction.
The model assigns no subsystems; reactions are grouped by the KEGG pathway of their KEGG reaction, so a group may be only a fragment of its pathway. Arrows are two-way because the pipeline did not curate directions.

1. acetaldehyde:NAD+ oxidoreductase (CoA-acetylating), EC 1.2.1.10
   H(+) + NADH(2-) + acetyl-CoA(4-) <=> CoA + acetaldehyde + NAD(+)  (intracellular)